One subsystem of 1717.381 (emmamglass/ProbioticsAndWomensHealth), a genome-scale metabolic model of Corynebacterium diphtheriae: 28 reactions and 32 genes.
The model file names no subsystems; reactions are grouped by the subsystem or pathway that their identifiers have in BiGG, VMH, KEGG or MetaCyc, so a group may be only a fragment of its pathway.
The model names genes by KEGG entries, such as cdr:CDHC03_0547. These are probably homologs, not this organism's own genes.

1. Homoserine O-Succinyltransferase, EC 2.3.1.46
   Succinyl-CoA + L-Homoserine → O-Succinyl-L-homoserine + CoA  (cytosol)
   Genes: cdr:CDHC03_0547

2. METBALT-RXN, EC 2.5.1.48, 4.3.1.-
   H2O + O-Succinyl-L-homoserine → NH3 + Succinate + H+ + 2-Oxobutyrate  (cytosol)
   Genes: cvt:B843_10040

3. O-Succinylhomoserine (Thiol)-Lyase, EC 2.5.1.48, 4.2.99.9
   L-Cysteine + O-Succinyl-L-homoserine → Succinate + H+ + (2R)-2-azaniumyl-4-{[(2R)-2-azaniumyl-2-carboxylatoethyl]sulfanyl}butanoate  (cytosol)
   Genes: cvt:B843_10040

4. Beta-cystathionase, EC 4.4.1.8
   (2R)-2-azaniumyl-4-{[(2R)-2-azaniumyl-2-carboxylatoethyl]sulfanyl}butanoate + H2O → NH3 + Pyruvate + Homocysteine  (cytosol)
   Genes: cdw:CDPW8_1728

5. 3-Mercaptopyruvate:cyanide sulfurtransferase, EC 2.8.1.2
   Mercaptopyruvate + Sulfite ⇌ Pyruvate + H2S2O3  (cytosol)
   Genes: cdi:DIP1270 or cdd:CDCE8392_1174 or cdw:CDPW8_0650 or bri:FDF13_08965 or cdi:DIP2099

6. L-Cystine L-Cysteine-Lyase (Deaminating), EC 4.4.1.1, 4.4.1.8
   L-Cystine + H2O ⇌ Thiocysteine + NH3 + Pyruvate  (cytosol)
   Genes: cdw:CDPW8_1728

7. 5-Methyltetrahydrofolate:L-homocysteine S-methyltransferase, EC 2.1.1.13
   Homocysteine + 5-Methyltetrahydrofolate ⇌ L-Methionine + Tetrahydrofolate  (cytosol)
   Genes: cdi:DIP1259

8. L-methionine:oxidized-thioredoxin S-oxidoreductase, EC 1.8.4.13, 1.8.4.14
   H2O + L-Methionine + trdox ⇌ L-Methionine S-oxide + trdrd  (cytosol)
   Genes: fis:FIS3754_11970

9. Methionine Adenosyltransferase, EC 2.5.1.6
   H2O + ATP + L-Methionine → Phosphate + PPi + S-Adenosyl-L-methionine + H+  (cytosol)
   Genes: cdi:DIP1325

10. DNA (cytosine-5-)-methyltransferase, EC 2.1.1.37
   DNA cytosine + S-Adenosyl-L-methionine ⇌ DNA 5-methylcytosine + S-Adenosyl-homocysteine + H+  (cytosol)
   Genes: ral:Rumal_2514 or ank:AnaeK_3948 or mbh:MMB_0688 or blau:DQQ01_14690 or aeq:AEQU_2084

11. S-Adenosyl-L-homocysteine homocysteinylribohydrolase, EC 3.2.2.9
   H2O + S-Adenosyl-homocysteine ⇌ S-Ribosylhomocysteine + Adenine  (cytosol)
   Genes: cdw:CDPW8_2101

12. 5'-methylthioadenosine nucleosidase, EC 3.2.2.16, 3.2.2.9
   5-Methylthioadenosine + H2O ⇌ 5-Methylthio-D-ribose + Adenine  (cytosol)
   Genes: cdw:CDPW8_2101

13. ADENOSYLHOMOCYSTEINASE-RXN, EC 3.3.1.1
   H2O + S-Adenosyl-homocysteine ⇌ Homocysteine + Adenosine  (cytosol)
   Genes: cdb:CDBH8_0653

14. 5-Methyltetrahydropteroyltriglutamate---Homocysteine S-Methyltransferase, EC 2.1.1.14
   Homocysteine + 5-Methyltetrahydropteroyltri-L-glutamate → L-Methionine + Tetrahydropteroyltri-L-glutamate  (cytosol)
   Genes: cur:cu1766 or cfn:CFAL_01440

15. Acetyl-CoA:L-homoserine O-acetyltransferase, EC 2.3.1.31
   Acetyl-CoA + L-Homoserine → O-Acetyl-L-homoserine + CoA  (cytosol)
   Genes: cdr:CDHC03_0547

16. O-Acetyl-L-Homoserine:Hydrogen Sulfide S-(3-Amino-3-Carboxypropyl)Transferase, EC 2.5.1.49, 4.2.99.10
   H2S + O-Acetyl-L-homoserine → Acetate + Homocysteine  (cytosol)
   Genes: cds:CDC7B_0582

17. O-Acetyl-L-Homoserine Succinate-Lyase (Adding Cysteine), EC 2.5.1.48
   L-Cysteine + O-Acetyl-L-homoserine → Acetate + H+ + Cystathionine  (cytosol)
   Genes: cvt:B843_10040

18. Serine Acetyltransferase, EC 2.3.1.30
   Acetyl-CoA + L-Serine ⇌ O-Acetyl-L-serine + CoA  (cytosol)
   Genes: cde:CDHC02_1795 or mek:MSKOL_1342

19. Cysteine Synthase, EC 2.5.1.47, 2.5.1.65
   H2S + O-Acetyl-L-serine → Acetate + L-Cysteine  (cytosol)
   Genes: cdp:CD241_1798

20. CGT, EC 2.6.1.1, 2.6.1.3
   L-Glutamate + Mercaptopyruvate ⇌ 2-Oxoglutarate + L-Cysteine  (cytosol)
   Genes: pmut:DPM13_18890 or pto:PTO1109

21. L-Cysteate:2-oxoglutarate aminotransferase, EC 2.6.1.1
   L-Cysteate + 2-Oxoglutarate ⇌ 3-Sulfopyruvate + L-Glutamate  (cytosol)
   Genes: pmut:DPM13_18890 or pto:PTO1109

22. 3-Sulfino-L-Alanine:2-Oxoglutarate Aminotransferase, EC 2.6.1.1
   3-Sulfinoalanine + 2-Oxoglutarate ⇌ 3-Sulfinopyruvate + L-Glutamate  (cytosol)
   Genes: pmut:DPM13_18890 or pto:PTO1109

23. (R)-2-hydroxyacid:NAD+ oxidoreductase, EC 1.1.1.272, 1.1.1.337
   (2R)-3-Sulfolactate + NAD ⇌ NADH + H+ + 3-Sulfopyruvate  (cytosol)
   Genes: cdi:DIP1787

24. L-Cysteine Hydrogen-Sulfide-Lyase (Deaminating; Pyruvate-Forming), EC 4.1.99.1, 4.4.1.1, 4.4.1.28
   H2O + L-Cysteine → NH3 + Pyruvate + H+ + H2S  (cytosol)
   Genes: cdw:CDPW8_1728

25. L-Serine hydro-lyase (deaminating), EC 4.3.1.17
   L-Serine ⇌ Dehydroalanine + H2O  (cytosol)
   Genes: cdp:CD241_0430 or cde:CDHC02_1263

26. 3-Mercaptolactate:NAD+ oxidoreductase, EC 1.1.1.27
   3-Mercaptolactate + NAD ⇌ NADH + H+ + Mercaptopyruvate  (cytosol)
   Genes: cdp:CD241_2145 or cdt:CDHC01_0367

27. Putrescine Aminopropyltransferase, EC 2.5.1.16
   S-Adenosylmethioninamine + Putrescine ⇌ Spermidine + H+ + 5-Methylthioadenosine  (cytosol)
   Genes: salv:SALWKB2_1590

28. S-Adenosylmethioninamine:Spermidine 3-Aminopropyltransferase, EC 2.5.1.16, 2.5.1.22
   Spermine + H+ + 5-Methylthioadenosine ⇌ Spermidine + S-Adenosylmethioninamine  (cytosol)
   Genes: salv:SALWKB2_1590

Subsystem: Cysteine and methionine metabolism